Pentose and glucuronate interconversions in Homo sapiens
Subsystem of human (SysBioChalmers/EnzymeConstrained_humanModels), a genome-scale metabolic model of Homo sapiens. It holds 16 reactions and 12 genes.

1. HMR_4592, EC 1.1.1.21
   D-xylose + H+ + NADPH ⇌ NADP+ + xylitol  (cytosol)
   Genes: (AKR1B1) or (AKR1B10)

2. HMR_4591, EC 1.1.1.15
   NAD+ + xylitol → H+ + L-xylulose + NADH  (cytosol)
   Genes: (PECR) or (MECR)

3. HMR_4590, EC 1.1.1.10
   H+ + L-xylulose + NADPH → NADP+ + xylitol  (cytosol)
   Genes: DCXR

4. HMR_4593, EC 1.1.1.9
   NAD+ + xylitol → D-xylulose + H+ + NADH  (cytosol)

5. HMR_4595, EC 2.7.1.17
   ADP + D-xylulose-5-phosphate ⇌ ATP + D-xylulose  (cytosol)
   Genes: XYLB

6. HMR_8342
   H+ + L-xylulose + NADH ⇌ L-arabitol + NAD+  (cytosol)

7. HMR_8353
   3-dehydro-L-gulonate ⇌ CO2 + L-xylulose  (cytosol)

8. HMR_4594, EC 1.1.1.179
   D-xylose + NADP+ → D-xylonolactone + H+ + NADPH  (cytosol)
   Genes: DHDH

9. HMR_8341, EC 1.1.1.21, 1.1.1.2
   H+ + L-arabinose + NADPH → L-arabitol + NADP+  (cytosol)
   Genes: (AKR7A2) or (AKR1B1) or (AKR1A1)

10. HMR_8344
   glucuronate + H+ + NADPH ⇌ L-gulonate + NADP+  (endoplasmic reticulum)

11. HMR_8352
   3-dehydro-L-gulonate + H+ + NADH ⇌ L-gulonate + NAD+  (cytosol)

12. HMR_6537, EC 1.1.1.2
   glucuronate + H+ + NADPH ⇌ L-gulonate + NADP+  (cytosol)
   Genes: AKR1A1

13. HMR_8726
   ATP + D-ribulose → ADP + ribulose-5-phosphate  (cytosol)
   Genes: RBKS

14. HMR_8727, EC 2.4.1.117
   H2O + UDP-glucuronate → D-glucuronate 1-phosphate + UMP  (cytosol)
   Genes: ALG5

15. HMR_8728
   D-glucuronate 1-phosphate + H2O → glucuronate + Pi  (cytosol)

16. HMR_8729, EC 4.1.1.35
   H2O + UDP-glucuronate → glucuronate + UDP  (cytosol)
   Genes: UXS1